One subsystem of Enterobacter-Hormaechei (paromita98/RECONSTRUCTION-OF-GENOME-SCALE-METABOLIC-MODEL), a genome-scale metabolic model of Enterobacter hormaechei: 5 reactions and 3 genes.

- H2O + phosphoserine => Phosphate + L-Serine in the cytosol. O-phospho-L-serine phosphohydrolase (EC 3.1.3.3), encoded by NZ_CP035385_1_625236_626144.
- 3-Phosphoglycerate + NAD <=> H+ + NADH + 3-Phosphonooxypyruvate in the cytosol. 3-Phospho-D-glycerate:NAD+ 2-oxidoreductase (EC 1.1.1.95), encoded by NZ_CP035385_1_3855598_3854369.
- 2-Oxoglutarate + phosphoserine <=> L-Glutamate + 3-Phosphonooxypyruvate in the cytosol. 3-Phosphoserine:2-oxoglutarate aminotransferase (EC 2.6.1.52), encoded by NZ_CP035385_1_1554752_1555837.
- 2-Oxoglutarate + 4-(Phosphonooxy)-threonine <=> L-Glutamate + 2-Oxo-3-hydroxy-4-phosphobutanoate in the cytosol. O-Phospho-4-hydroxy-L-threonine:2-oxoglutarate aminotransferase (EC 2.6.1.52), encoded by NZ_CP035385_1_1554752_1555837.
- H2O + D-O-Phosphoserine => Phosphate + D-Serine in the cytosol. D-O-Phosphoserine phosphohydrolase (EC 3.1.3.3), encoded by NZ_CP035385_1_625236_626144.

Genes: NZ_CP035385_1_625236_626144, NZ_CP035385_1_3855598_3854369, NZ_CP035385_1_1554752_1555837

Subsystem: L-serine biosynthesis I